Generated by homology with MetaCyc database (JunGeng/Microbiota-D3): purine nucleobases degradation II (anaerobic)
Organism: Streptococcus gallolyticus subsp. gallolyticus DSM 16831
6 reactions and 5 genes.

1. serine hydroxymethyltransferase;5,10-methylenetetrahydrofolate:glycine hydroxymethyltransferase, EC 2.1.2.1
   L-serine + H4PteGlun <-> glycine + (-)CH2H4folate + H2O  (system)
   Genes: WP_013643076.1
   Rhea 15484; KEGG R00945

2. NADP-dependent methylene tetrahydrofolate dehydrogenase;NADP+-dependent methylenetetrahydrofolate dehydrogenase;NADP-dependent methylenetetrahydrofolate dehydrogenase;5,10-methylenetetrahydrofolate:NADP+ oxidoreductase, EC 1.5.1.5
   (-)CH2H4folate + NADP+ <-> 5-10-METHENYL-THF-GLU-N + NADPH  (system)
   Genes: WP_012961632.1
   Rhea 22815; KEGG R01220

3. methenyl tetrahydrofolate cyclohydrolase;methenyltetrahydrofolate cyclohydrolase;5,10-methenyltetrahydrofolate 5-hydrolase (decyclizing);5,10-methenyl-tetrahydropteroyl-[gamma-Glu] 5-hydrolase (decyclizing), EC 3.5.4.9
   5-10-METHENYL-THF-GLU-N + H2O <-> FORMYL-THF-GLU-N + H+  (system)
   Genes: WP_012961632.1
   Rhea 23703; KEGG R01655

4. 2-iminopropanoate deaminase, EC 3.5.99.10
   2-iminopropanoate + H2O -> ammonium + pyruvate  (system)
   Genes: FOC63_RS07830 [WP_003063919.1]
   Rhea 18614

5. acetate kinase, EC 2.7.2.1
   acetate + ATP <-> acetyl phosphate + ADP  (system)
   Genes: WP_061458770.1
   Rhea 11355; KEGG R00315

6. phosphate acetyltransferase;phosphotransacetylase, EC 2.3.1.8
   acetyl-CoA + phosphate <-> acetyl phosphate + CoA  (system)
   Genes: pta [WP_009854120.1]
   Rhea 19524; KEGG R00230

Genes: WP_013643076.1, FOC63_RS07830, WP_061458770.1, pta, WP_012961632.1